Lactobacillus ultunensis DSM 16047 (Tjmoutinho/Lactobacillus): Fatty acid biosynthesis
Organism: Lactobacillus ultunensis DSM 16047
18 reactions and 4 genes.
The model file names no subsystems; reactions are grouped by the subsystem or pathway that their identifiers have in BiGG, VMH, KEGG or MetaCyc, so a group may be only a fragment of its pathway.

reaction | equation | compartment | EC | gene rule | PMID
Dodecanoyl-[acyl-carrier protein]:malonyl-CoA C-acyltransferase(decarboxylating, oxoacyl- and enoyl-reducing) | NADH + 2 H+ + (2E)-Dodecenoyl-[acp] → NAD + Dodecanoyl-ACP | cytosol | 1.3.1.9, 2.3.1.86 | 525365_._8_._peg_._119 | -
dodecanoyl-[acyl-carrier-protein]:malonyl-[acyl-carrier-protein] C-acyltransferase (decarboxylating) | Dodecanoyl-ACP + Malonyl-acyl-carrierprotein- → CO2 + 3-oxotetradecanoyl-acp + ACP | cytosol | 2.3.1.179, 2.3.1.180, 2.3.1.41 | 525365_._8_._peg_._109 and 525365_._8_._peg_._113 | -
[Acyl-carrier-protein] acetyltransferase | CoA + H+ + hexadecanoyl-acp ⇌ Palmitoyl-CoA + ACP | cytosol | - | 525365_._8_._peg_._111 | -
Malonyl-CoA:[acyl-carrier-protein] S-malonyltransferase | H+ + Malonyl-CoA + ACP ⇌ CoA + Malonyl-acyl-carrierprotein- | cytosol | 2.3.1.39, 2.3.1.85, 2.3.1.86 | 525365_._8_._peg_._111 | -
butyryl-[acyl-carrier protein]:malonyl-[acyl-carrier-protein] C-acyltransferase (decarboxylating) | Butyryl-ACP + Malonyl-acyl-carrierprotein- → CO2 + 3-Oxohexanoyl-[acp] + ACP | cytosol | 2.3.1.179, 2.3.1.180, 2.3.1.41 | 525365_._8_._peg_._109 and 525365_._8_._peg_._113 | -
acetyl-CoA:[acyl-carrier-protein] S-acetyltransferase | Acetyl-CoA + ACP ⇌ CoA + Acetyl-ACP | cytosol | 2.3.1.179, 2.3.1.180, 2.3.1.38 | 525365_._8_._peg_._109 and 525365_._8_._peg_._113 | -
Acyl-[acyl-carrier-protein]:malonyl-[acyl-carrier-protein] C-acyltransferase (decarboxylating) | Malonyl-acyl-carrierprotein- + Acetyl-ACP → CO2 + Acetoacetyl-ACP + ACP | cytosol | 2.3.1.179, 2.3.1.180, 2.3.1.41 | 525365_._8_._peg_._109 and 525365_._8_._peg_._113 | -
hexanoyl-[acyl-carrier protein]:malonyl-[acyl-carrier-protein] C-acyltransferase (decarboxylating) | H+ + Hexanoyl-ACP + Malonyl-acyl-carrierprotein- → CO2 + 3-oxooctanoyl-acp + ACP | cytosol | 2.3.1.179, 2.3.1.180, 2.3.1.41 | 525365_._8_._peg_._109 and 525365_._8_._peg_._113 | -
Decanoyl-[acyl-carrier protein]:malonyl-[acyl-carrier-protein] C-acyltransferase (decarboxylating) | Decanoyl-ACP + Malonyl-acyl-carrierprotein- → CO2 + 3-oxododecanoyl-acp + ACP | cytosol | 2.3.1.179, 2.3.1.180, 2.3.1.41 | 525365_._8_._peg_._109 and 525365_._8_._peg_._113 | -
Tetradecanoyl-[acyl-carrier protein]:malonyl-[acyl-carrier-protein] C-acyltransferase (decarboxylating) | Myristoyl-ACP + Malonyl-acyl-carrierprotein- → CO2 + 3-oxohexadecanoyl-acp + ACP | cytosol | 2.3.1.179, 2.3.1.180, 2.3.1.41 | 525365_._8_._peg_._109 and 525365_._8_._peg_._113 | -
Octanoyl-[acyl-carrier protein]:malonyl-[acyl-carrier-protein] C-acyltransferase (decarboxylating) | Octanoyl-ACP + Malonyl-acyl-carrierprotein- → CO2 + 3-oxodecanoyl-acp + ACP | cytosol | 2.3.1.179, 2.3.1.180, 2.3.1.41 | 525365_._8_._peg_._109 and 525365_._8_._peg_._113 | -
Decanoyl-[acyl-carrier protein]:malonyl-CoA C-acyltransferase(decarboxylating, oxoacyl- and enoyl-reducing) | NADH + 2 H+ + (2E)-Decenoyl-[acp] → NAD + Decanoyl-ACP | cytosol | 1.3.1.9, 2.3.1.86 | 525365_._8_._peg_._119 | -
Butyryl-[acyl-carrier protein]:malonyl-CoA C-acyltransferase(decarboxylating, oxoacyl- and enoyl-reducing) | NADH + 2 H+ + But-2-enoyl-[acyl-carrier protein] → NAD + Butyryl-ACP | cytosol | 1.3.1.9, 2.3.1.86 | 525365_._8_._peg_._119 | -
rxn07579 | NADH + H+ + (2E)-Octadecenoyl-[acp] ⇌ NAD + Stearoyl-[acyl-carrier protein] | cytosol | 1.3.1.-, 1.3.1.9 | 525365_._8_._peg_._119 | -
Octanoyl-[acyl-carrier protein]:malonyl-CoA C-acyltransferase(decarboxylating, oxoacyl- and enoyl-reducing) | NADH + H+ + (2E)-Octenoyl-[acp] → NAD + Octanoyl-ACP | cytosol | 1.3.1.9, 2.3.1.86 | 525365_._8_._peg_._119 | -
Hexadecanoyl-[acyl-carrier protein]:malonyl-CoA C-acyltransferase(decarboxylating, oxoacyl- and enoyl-reducing) | NADH + H+ + (2E)-Hexadecenoyl-[acp] → NAD + hexadecanoyl-acp | cytosol | 1.3.1.9, 2.3.1.86 | 525365_._8_._peg_._119 | -
Tetradecanoyl-[acyl-carrier protein]:malonyl-CoA C-acyltransferase(decarboxylating, oxoacyl- and enoyl-reducing) | NADH + 2 H+ + (2E)-Tetradecenoyl-[acp] → NAD + Myristoyl-ACP | cytosol | 1.3.1.9, 2.3.1.86 | 525365_._8_._peg_._119 | -
Hexanoyl-[acyl-carrier protein]:malonyl-CoA C-acyltransferase(decarboxylating, oxoacyl- and enoyl-reducing) | NADH + H+ + (2E)-Hexenoyl-[acp] → NAD + Hexanoyl-ACP | cytosol | 1.3.1.9, 2.3.1.86 | 525365_._8_._peg_._119 | -